One subsystem of SRR9220405.asm1 (Gibbons-Lab/2021_microbiome_course_data), a genome-scale metabolic model of an organism or community that the file does not name: 20 reactions and 13 genes.
The model file names no subsystems; reactions are grouped by the subsystem or pathway that their identifiers have in BiGG, VMH, KEGG or MetaCyc, so a group may be only a fragment of its pathway.

reaction | equation | compartment | EC | gene rule | PMID
Betaine-aldehyde dehydrogenase | Betaine aldehyde + H2O + NADP+ → Glycine betaine + 2 H+ + NADPH | cytosol | 1.2.1.8 | k141_175_177 | -
Glycine betaine demethylase | Glycine betaine + H2O + O2 → N,N-Dimethylglycine + Formaldehyde + Hydrogen peroxide | cytosol | - | k141_184_70 | -
Dimethylglycine dehydrogenase | N,N-Dimethylglycine + H2O + NAD+ ⇌ Formaldehyde + H+ + NADH + Sarcosine | cytosol | - | k141_145_120 and k141_172_190 | -
Sarcosine oxidase  tetrahydrofolate dependent | O2 + Sarcosine + 5,6,7,8-Tetrahydrofolate → Glycine + Hydrogen peroxide + 5,10-Methylenetetrahydrofolate | cytosol | - | k141_128_126 | -
Creatinase | Creatine cytosol + H2O → Sarcosine + Urea | cytosol | - | k141_126_78 | -
Carnitine 3 dehydrogenase | L-Carnitine + NAD+ → 3 dehydrocarnitine + H+ + NADH | cytosol | - | - | -
3 oxoacid CoA transferase  Succinyl CoA dehydrocarnitine | 3 dehydrocarnitine + Succinyl-CoA → 3 dehydrocarnitine coenzyme A + Succinate | cytosol | - | k141_176_154 and k141_176_155 | -
Glycine betaine CoA C acetyltransferase | CoA + 3 dehydrocarnitine coenzyme A ⇌ Acetyl-CoA + Glycine betaine coenzyme A | cytosol | - | k141_126_156 | -
Glycine betaine CoA thioesterase | Glycine betaine coenzyme A + H2O → CoA + Glycine betaine + H+ | cytosol | - | - | -
Gamma glutamyl delta amino valeric acid hydrolase | Gamma glutamyl gamma delta Aminovalerate acid + H2O → 5-Aminopentanoate + L-Glutamate | cytosol | - | k141_18_48 | -
Gamma glutamyl cadaverine synthase | 1,5-Diaminopentane + ATP + L-Glutamate → ADP + Gamma glutamyl cadaverine synthase + H+ + Phosphate | cytosol | - | k141_18_47 | -
Gamma glutamyl cadaverine oxidase | Gamma glutamyl cadaverine synthase + H2O + O2 → Gamma glutamyl delta Aminopentanal + Hydrogen peroxide + Ammonium | cytosol | - | k141_18_51 | -
Gamma glutamyl delta aminovalerate dehydrogenase | Gamma glutamyl delta Aminopentanal + H2O + NAD+ ⇌ Gamma glutamyl gamma delta Aminovalerate acid + 2 H+ + NADH | cytosol | - | k141_18_50 | -
Gamma glutamyl diaminopropane synthase | 1 3 Diaminopropane + ATP + L-Glutamate → ADP + Gamma glutamyl diaminopropane + H+ + Phosphate | cytosol | - | k141_18_47 | -
Gamma glutamyl diaminopropane oxidase | Gamma glutamyl diaminopropane + H2O + O2 → Gamma glutamyl beta Aminopropion aldehyde + Hydrogen peroxide + Ammonium | cytosol | - | k141_18_51 | -
Gamma glutamyl beta aminopropionate dehydrogenase | Gamma glutamyl beta Aminopropion aldehyde + H2O + NAD+ ⇌ Gamma glutamyl gamma beta Aminopropionate + 2 H+ + NADH | cytosol | - | k141_18_50 | -
Gamma glutamyl beta aminopropionic acid hydrolase | Gamma glutamyl gamma beta Aminopropionate + H2O → Beta-Alanine + L-Glutamate | cytosol | - | k141_18_48 | -
Gamma glutamyl spermidine synthase | ATP + L-Glutamate + Spermidine → ADP + Gamma glutamyl spermidine + H+ + Phosphate | cytosol | - | k141_18_47 | -
Gamma glutamyl spermidine oxidase | Gamma glutamyl spermidine + H2O + O2 → 1 3 Diaminopropane + Gamma-glutamyl-gamma-butyraldehyde + Hydrogen peroxide | cytosol | - | k141_18_51 | -
Gamma glutamyl gamma aminobutyric acid dehydrogenase | Gamma-glutamyl-gamma-butyraldehyde + H2O + NAD+ ⇌ Gamma-glutamyl-gamma aminobutyric acid + 2 H+ + NADH | cytosol | - | k141_18_50 | -

Genes: k141_175_177, k141_126_78, k141_145_120, k141_172_190, k141_184_70, k141_18_48, k141_18_50, k141_18_51, k141_18_47, k141_126_156, k141_176_154, k141_176_155, k141_128_126

Subsystem: Alternate Carbon and Nitrogen source, Amines and Polyamines Metabolism